Pathway: Phenylalanine, tyrosine and tryptophan biosynthesis - Listeria monocytogenes SLCC2378 (serotype 4e)
KEGG pathway lmoo00400
Organism: Listeria monocytogenes SLCC2378 (serotype 4e) (Prokaryotes > Bacteria > Bacilli > Listeria)
The steps and any description are KEGG's general ones. This genome's genes are matched to them by orthology.
Class: Metabolism > Amino acid metabolism

## Shikimate pathway, phosphoenolpyruvate + erythrose-4P => chorismate (module M00022, complete in this genome)
1) Phosphoenolpyruvate + D-Erythrose 4-phosphate => 2-Dehydro-3-deoxy-D-arabino-heptonate 7-phosphate. Phosphoenolpyruvate + D-Erythrose 4-phosphate + H2O <=> 2-Dehydro-3-deoxy-D-arabino-heptonate 7-phosphate + Orthophosphate (R01826, EC 2.5.1.54). Catalysed by 3-deoxy-7-phosphoheptulonate synthase / chorismate mutase: LMOSLCC2378_1617.
2) 2-Dehydro-3-deoxy-D-arabino-heptonate 7-phosphate => 3-Dehydroquinate. 2-Dehydro-3-deoxy-D-arabino-heptonate 7-phosphate <=> 3-Dehydroquinate + Orthophosphate (R03083, EC 4.2.3.4). Catalysed by 3-dehydroquinate synthase: aroB (LMOSLCC2378_1950).
3) 3-Dehydroquinate <=> 3-Dehydroshikimate. 3-Dehydroquinate <=> 3-Dehydroshikimate + H2O (R03084, EC 4.2.1.10). Catalysed by 3-dehydroquinate dehydratase I: aroD (LMOSLCC2378_0516).
4) 3-Dehydroshikimate <=> Shikimate. Shikimate + NADP+ <=> 3-Dehydroshikimate + NADPH + H+ (R02413, EC 1.1.1.25). Catalysed by shikimate dehydrogenase: aroE-2 (LMOSLCC2378_1506).
5) Shikimate => Shikimate 3-phosphate. ATP + Shikimate <=> ADP + Shikimate 3-phosphate (R02412, EC 2.7.1.71). Catalysed by shikimate kinase: aroK (LMOSLCC2378_1770).
6) Shikimate 3-phosphate <=> 5-O-(1-Carboxyvinyl)-3-phosphoshikimate. Phosphoenolpyruvate + Shikimate 3-phosphate <=> Orthophosphate + 5-O-(1-Carboxyvinyl)-3-phosphoshikimate (R03460, EC 2.5.1.19). Catalysed by 3-phosphoshikimate 1-carboxyvinyltransferase: aroA (LMOSLCC2378_1946).
7) 5-O-(1-Carboxyvinyl)-3-phosphoshikimate => Chorismate. 5-O-(1-Carboxyvinyl)-3-phosphoshikimate <=> Chorismate + Orthophosphate (R01714, EC 4.2.3.5). Catalysed by chorismate synthase: aroC (LMOSLCC2378_1951).

## Tryptophan biosynthesis, chorismate => tryptophan (module M00023, complete in this genome)
1) Chorismate => Anthranilate. Chorismate + Ammonia <=> Anthranilate + Pyruvate + H2O (R00985, EC 4.1.3.27). Catalysed by anthranilate synthase component I: trpE (LMOSLCC2378_1651); anthranilate synthase component II: trpG (LMOSLCC2378_1650). Alternatively: Chorismate + L-Glutamine <=> Anthranilate + Pyruvate + L-Glutamate (R00986, EC 4.1.3.27). Catalysed by anthranilate synthase component I: trpE; anthranilate synthase component II: trpG.
2) Anthranilate <=> N-(5-Phospho-D-ribosyl)anthranilate. N-(5-Phospho-D-ribosyl)anthranilate + Diphosphate <=> Anthranilate + 5-Phospho-alpha-D-ribose 1-diphosphate (R01073, EC 2.4.2.18). Catalysed by anthranilate phosphoribosyltransferase: trpD (LMOSLCC2378_1649).
3) N-(5-Phospho-D-ribosyl)anthranilate <=> 1-(2-Carboxyphenylamino)-1-deoxy-D-ribulose 5-phosphate (R03509, EC 5.3.1.24). Catalysed by phosphoribosylanthranilate isomerase: trpF (LMOSLCC2378_1647).
4) 1-(2-Carboxyphenylamino)-1-deoxy-D-ribulose 5-phosphate <=> Indoleglycerol phosphate. 1-(2-Carboxyphenylamino)-1-deoxy-D-ribulose 5-phosphate <=> Indoleglycerol phosphate + CO2 + H2O (R03508, EC 4.1.1.48). Catalysed by indole-3-glycerol phosphate synthase: trpC (LMOSLCC2378_1648).
5) Indoleglycerol phosphate <=> L-Tryptophan. L-Serine + Indoleglycerol phosphate <=> L-Tryptophan + D-Glyceraldehyde 3-phosphate + H2O (R02722, EC 4.2.1.20). Catalysed by tryptophan synthase alpha chain: trpA (LMOSLCC2378_1645); tryptophan synthase beta chain: trpB (LMOSLCC2378_1646).

## Phenylalanine biosynthesis, chorismate => phenylpyruvate => phenylalanine (module M00024, partly present)
1) Chorismate <=> Prephenate (R01715, EC 5.4.99.5). Catalysed by chorismate mutase: aroH (LMOSLCC2378_1949); 3-deoxy-7-phosphoheptulonate synthase / chorismate mutase: LMOSLCC2378_1617.
2) Prephenate => Phenylpyruvate. Prephenate <=> Phenylpyruvate + H2O + CO2 (R01373, EC 4.2.1.51). Catalysed by prephenate dehydratase: pheA (LMOSLCC2378_1552).
3) Phenylpyruvate <=> L-Phenylalanine. L-Phenylalanine + 2-Oxoglutarate <=> Phenylpyruvate + L-Glutamate (R00694, EC 2.6.1.1, 2.6.1.9). Catalysed by aspartate aminotransferase: aspB-1 (LMOSLCC2378_1920); histidinol-phosphate aminotransferase: hisC (LMOSLCC2378_1948).

## Tyrosine biosynthesis, chorismate => HPP => tyrosine (module M00025, partly present)
1) Chorismate <=> Prephenate. Reaction R01715 (aroH, LMOSLCC2378_1617), as in step 1 of module M00024.
2) Prephenate <=> 3-(4-Hydroxyphenyl)pyruvate. Prephenate + NAD+ <=> 3-(4-Hydroxyphenyl)pyruvate + CO2 + NADH + H+ (R01728, EC 1.3.1.12). Catalysed by prephenate dehydrogenase: tyrA (LMOSLCC2378_1947).
3) 3-(4-Hydroxyphenyl)pyruvate <=> L-Tyrosine. L-Tyrosine + 2-Oxoglutarate <=> 3-(4-Hydroxyphenyl)pyruvate + L-Glutamate (R00734, EC 2.6.1.1, 2.6.1.9). Catalysed by aspartate aminotransferase: aspB-1; histidinol-phosphate aminotransferase: hisC.

## Further reactions
* L-Arogenate => L-Phenylalanine. L-Arogenate <=> L-Phenylalanine + H2O + CO2 (R00691, EC 4.2.1.51). Catalysed by prephenate dehydratase: pheA.
* Indoleglycerol phosphate <=> Indole. Indoleglycerol phosphate <=> Indole + D-Glyceraldehyde 3-phosphate (R02340, EC 4.2.1.20). Catalysed by tryptophan synthase alpha chain: trpA; tryptophan synthase beta chain: trpB.
* Indole => L-Tryptophan. L-Serine + Indole <=> L-Tryptophan + H2O (R00674, EC 4.2.1.20). Catalysed by tryptophan synthase alpha chain: trpA; tryptophan synthase beta chain: trpB.

## Modules complete in this genome
* Shikimate pathway, phosphoenolpyruvate + erythrose-4P => chorismate (M00022)
* Tryptophan biosynthesis, chorismate => tryptophan (M00023)
